One subsystem of PlantCoreMetabolism v2.0.0 (corihart/Thesis_code), a genome-scale metabolic model of an organism or community that the file does not name: 3 reactions.

- L-Serine + Tetrahydrofolate <-> Glycine + H2O + METHYLENE-THF in the cytoplasm. GLYOHMETRANS-RXN:NIL (EC 2.1.2.1), no gene assigned.
- L-Serine + Tetrahydrofolate <-> H2O + METHYLENE-THF + Glycine in the mitochondrion. GLYOHMETRANS-RXN:NIL (EC 2.1.2.1), no gene assigned.
- Tetrahydrofolate + L-Serine <-> Glycine + H2O + METHYLENE-THF in the plastid. GLYOHMETRANS-RXN:NIL (EC 2.1.2.1), no gene assigned.

Subsystem: glycinebiosynthesisI